Fatty acid oxidation in Staphylococcus aureus M1275
Subsystem of AGORA2 Staphylococcus aureus M1275, a genome-scale metabolic model of Staphylococcus aureus M1275, version 2.01. It holds 9 reactions and 8 genes.

1. acetyl-CoA C-acyltransferase (butanoyl-CoA) (r) (ACACT2r), EC 2.3.1.16
   Acetyl-CoA + Butanoyl-CoA ⇌ 3-Oxohexanoyl-CoA + CoA  (cytosol)
   Genes: (WWI_RS04975 or WWI_RS05570 or WWI_RS06940) or (WWI_RS06940 or WWI_RS05570)

2. acetyl-CoA C-acyltransferase (hexanoyl-CoA) (r) (ACACT3r), EC 2.3.1.16
   Acetyl-CoA + Hexanoyl-CoA (n-C6:0CoA) ⇌ 3-Oxooctanoyl-CoA + CoA  (cytosol)
   Genes: WWI_RS06940 or WWI_RS05570 or WWI_RS04975

3. acetyl-CoA C-acyltransferase (octanoyl-CoA) (r) (ACACT4r), EC 2.3.1.16
   Acetyl-CoA + Octanoyl-CoA (n-C8:0CoA) ⇌ 3-Oxodecanoyl-CoA + CoA  (cytosol)
   Genes: WWI_RS04975 or WWI_RS05570 or WWI_RS06940

4. acetyl-CoA C-acyltransferase (decanoyl-CoA) (r) (ACACT5r), EC 2.3.1.16
   Acetyl-CoA + Decanoyl-CoA (n-C10:0CoA) ⇌ 3-Oxododecanoyl-CoA + CoA  (cytosol)
   Genes: WWI_RS04975 or WWI_RS06940 or WWI_RS05570

5. acetyl-CoA C-acyltransferase (dodecanoyl-CoA) (r) (ACACT6r), EC 2.3.1.16
   Acetyl-CoA + Dodecanoyl-CoA (n-C12:0CoA) ⇌ 3-Oxotetradecanoyl-CoA + CoA  (cytosol)
   Genes: WWI_RS06940 or WWI_RS05570 or WWI_RS04975

6. acetyl-CoA C-acyltransferase (tetradecanoyl-CoA) (r) (ACACT7r), EC 2.3.1.16
   Acetyl-CoA + Tetradecanoyl-CoA (n-C14:0CoA) ⇌ 3-oxopalmitoyl-CoA(4-) + CoA  (cytosol)
   Genes: WWI_RS04975 or WWI_RS06940 or WWI_RS05570

7. Acetyl Coenzyme A Carboxylase (ACCOAC), EC 6.4.1.2
   Acetyl-CoA + ATP + Bicarbonate → ADP + H+ + Malonyl-CoA + phosphate  (cytosol)
   Genes: WWI_RS11870 or WWI_RS11875

8. Malonyl Coenzyme A-Acp Transacylase (MCOATA), EC 2.3.1.85
   acyl carrier protein + Malonyl-CoA ⇌ CoA + Malonyl-[acyl-carrier protein]  (cytosol)
   Genes: WWI_RS10030

9. Acetyl Coenzyme A Acp Transacylase (ACOATA), EC 2.3.1.38
   acyl carrier protein + Acetyl-CoA ⇌ Acetyl-ACP + CoA  (cytosol)
   Genes: WWI_RS08820 and WWI_RS08825

Genes: WWI_RS04975, WWI_RS05570, WWI_RS06940, WWI_RS11870, WWI_RS11875, WWI_RS08820, WWI_RS08825, WWI_RS10030